SRR9222181.asm1 (Gibbons-Lab/2021_microbiome_course_data): Glyoxylate and dicarboxylate metabolism
Organism: an organism or community that the file does not name
5 reactions and 4 genes.
The model file names no subsystems; reactions are grouped by the subsystem or pathway that their identifiers have in BiGG, VMH, KEGG or MetaCyc, so a group may be only a fragment of its pathway.

reaction | equation | compartment | EC | gene rule | PMID
DDPGA: 2-dehydro-3-deoxy-phosphogluconate aldolase | 4 Hydroxy 2 oxoglutarate ⇌ Glyoxylate + Pyruvate | cytosol | 4.1.3.16, 4.1.3.42 | - | -
SPT_syn: Serine-glyoxilate aminotransferase | Glyoxylate + L-Serine ⇌ Glycine + Hydroxypyruvate | cytosol | 2.6.1.45 | - | -
GLYCTO1: Glycolate oxidase | Glycolate + O2 → Glyoxylate + Hydrogen peroxide | cytosol | 1.1.3.15 | k141_613_3 | -
HBCHLR: (3R)-3-Hydroxybutanoyl-CoA hydro-lyase | (R)-3-Hydroxybutyryl-CoA ⇌ Crotonoyl-CoA + H2O | cytosol | 4.2.1.55 | k141_653_42 or k141_653_43 | -
TRSARyr: Tartronate semialdehyde reductase (NADP) | 2-Hydroxy-3-oxopropanoate + H+ + Nicotinamide adenine dinucleotide phosphate - reduced → (R)-Glycerate + Nicotinamide adenine dinucleotide phosphate | cytosol | - | k141_79_4 | -

Genes: k141_613_3, k141_653_42, k141_653_43, k141_79_4